Valine, leucine and isoleucine biosynthesis in Lactobacillus jensenii
Subsystem of 109790.33 (emmamglass/ProbioticsAndWomensHealth), a genome-scale metabolic model of Lactobacillus jensenii. It holds 4 reactions and 4 genes.
The model file names no subsystems; reactions are grouped by the subsystem or pathway that their identifiers have in BiGG, VMH, KEGG or MetaCyc, so a group may be only a fragment of its pathway.
Gene identifiers with a prefix, such as lrn:CMV25_06685, appear to be sequence matches in KEGG and can belong to other species.

1. Valine--Pyruvate Aminotransferase, EC 2.6.1.66
   L-Valine + Pyruvate <=> 3-Methyl-2-oxobutanoate + L-Alanine  (cytosol)
   Genes: lrn:CMV25_06685

2. 2-Isopropylmalate Synthase, EC 2.3.3.13, 4.1.3.12
   H2O + Acetyl-CoA + 3-Methyl-2-oxobutanoate => 2-Isopropylmalate + CoA + H+  (cytosol)
   Genes: rho:RHOM_13905 or cdy:F3K33_10860

3. L-Isoleucine:NAD+ oxidoreductase(deaminating), EC 1.4.1.9
   L-Isoleucine + H2O + NAD <=> 3MOP + NADH + NH3 + H+  (cytosol)
   Genes: ase:ACPL_4325

4. Pyruvate:2-Oxobutanoate Acetaldehydetransferase (Decarboxylating), EC 2.2.1.6
   Pyruvate + H+ + 2-Oxobutyrate <=> 2-Aceto-2-hydroxybutanoate + CO2  (cytosol)